One subsystem of Path2Models BMID000000141349, a genome-scale metabolic model of Clostridium acetobutylicum DSM 1731: 5 reactions and 11 genes.
The model assigns no subsystems; reactions are grouped by the KEGG pathway of their KEGG reaction, so a group may be only a fragment of its pathway. Arrows are two-way because the pipeline did not curate directions.

- H2O + citraconate(2-) <-> D-erythro-3-methylmalate(2-) in the intracellular. R03898 (EC 4.2.1.35), encoded by leuD or leuC.
- NADH(2-) + CO(2) + 2-oxobutanoate <-> D-erythro-3-methylmalate(2-) + NAD(+) in the intracellular. (2R,3S)-3-methylmalate:NAD+ oxidoreductase (EC 1.1.1.85, 1.1.1.n5), encoded by leuB.
- H2O + citraconate(2-) <-> D-citramalate(2-) in the intracellular. (R)-2-Methylmalate hydro-lyase (EC 4.2.1.35), encoded by leuD or leuC.
- H(+) + 2 pyruvate <-> CO(2) + 2-acetyllactate in the intracellular. pyruvate:pyruvate acetaldehydetransferase (decarboxylating) (EC 2.2.1.6, 4.1.3.18), encoded by ilvB or ilvN or SMB_RS18725 or MetaCyc_GIVN_3277_MONOMER or MetaCyc_GIVN_3284_MONOMER or MetaCyc_GIVN_3784_MONOMER.
- H(+) + 2-acetyllactate <-> CO(2) + (R)-acetoin in the intracellular. 2-Acetolactate carboxy-lyase (EC 4.1.1.5), encoded by budA or MetaCyc_GIVN_3073_MONOMER.

Genes: leuD, leuC, leuB, ilvB, ilvN, SMB_RS18725, MetaCyc_GIVN_3277_MONOMER, MetaCyc_GIVN_3284_MONOMER, MetaCyc_GIVN_3784_MONOMER, budA, MetaCyc_GIVN_3073_MONOMER

Subsystem: C5-Branched dibasic acid metabolism